Pathway: RNA polymerase - Methanobacterium sp. MB1
KEGG pathway meth03020
Organism: Methanobacterium sp. MB1 (Prokaryotes > Archaea > Methanobacteriota > Methanobacterium)
Genes are placed on KEGG's reference pathway by orthology. The organism may not use every step.
Class: Genetic Information Processing > Transcription

Genes
- rpoB1 (MBMB1_0232): DNA-directed RNA polymerase subunit B' [K03044; EC 2.7.7.6]
- rpoB2 (MBMB1_0231): DNA-directed RNA polymerase subunit B'' [K03045; EC 2.7.7.6]
- rpoA1 (MBMB1_0233): DNA-directed RNA polymerase subunit A' [K03041; EC 2.7.7.6]
- rpoA2 (MBMB1_0234): DNA-directed RNA polymerase subunit A'' [K03042; EC 2.7.7.6]
- rpoD (MBMB1_0801): DNA-directed RNA polymerase subunit [K03047; EC 2.7.7.6]
- [EC:2.7.7.6]
- MBMB1_1928: hypothetical protein [K03056; EC 2.7.7.6]
- rpoE1 (MBMB1_1382): DNA-directed RNA polymerase subunit E' [K03049; EC 2.7.7.6]
- MBMB1_1935: hypothetical protein [K03051; EC 2.7.7.6]
- MBMB1_0230: hypothetical protein [K03053; EC 2.7.7.6]
- MBMB1_0806: hypothetical protein [K03055; EC 2.7.7.6]
- MBMB1_0805: hypothetical protein [K03058; EC 2.7.7.6]
- MBMB1_0554: hypothetical protein [K03059; EC 2.7.7.6]
